A KEGG organism pathway
Organism: Rickettsia typhi Wilmington (Prokaryotes > Bacteria > Alphaproteobacteria > Rickettsia)
Projected from a reference pathway through KEGG orthologs, so not all of it need apply to this organism.

Reactions
* Thiamin diphosphate => Thiamin triphosphate. Thiamin diphosphate + ADP <=> Thiamin triphosphate + AMP (R11319, EC 2.7.4.3). Catalysed by adenylate kinase: adk (RT0630).
* [Enzyme]-cysteine + L-Cysteine => [Enzyme]-S-sulfanylcysteine. [Enzyme]-cysteine + L-Cysteine <=> [Enzyme]-S-sulfanylcysteine + L-Alanine (R07460, EC 2.8.1.7). Catalysed by cysteine desulfurase: iscS1 (RT0473), iscS2 (RT0474).

Name of this pathway: Thiamine metabolism - Rickettsia typhi Wilmington
KEGG pathway rty00730
Class: Metabolism > Metabolism of cofactors and vitamins
